Lysine biosynthesis in Clostridiales bacterium
Subsystem of . (ModelSEED/MicrobiomeNotebooks), a genome-scale metabolic model of Clostridiales bacterium. It holds 16 reactions and 11 genes.
The model file names no subsystems; reactions are grouped by the subsystem or pathway that their identifiers have in BiGG, VMH, KEGG or MetaCyc, so a group may be only a fragment of its pathway.

reaction | equation | compartment | EC | gene rule | PMID
rxn01973_c0: N-Succinyl-LL-2,6-diaminoheptanedioate amidohydrolase | H2O + N-Succinyl-L-2,6-diaminopimelate <-> Succinate + LL-2,6-Diaminopimelate | cytosol | 3.5.1.18 | OLODHC_12780 or OLODHC_13860 | -
rxn01974_c0: LL-2,6-Diaminoheptanedioate 2-epimerase | LL-2,6-Diaminopimelate <-> meso-2,6-Diaminopimelate | cytosol | 5.1.1.7 | OLODHC_04030 | -
rxn02011_c0: UDP-N-acetylmuramoyl-L-alanyl-D-glutamate:(L)-meso-2,6-diaminoheptanedioate gamma-ligase (ADP-forming) | ATP + meso-2,6-Diaminopimelate + UDP-N-acetylmuramoyl-L-alanyl-D-glutamate -> ADP + Phosphate + H+ + UDP-N-acetylmuramoyl-L-alanyl-D-gamma-glutamyl-meso-2-6-diaminopimelate | cytosol | 6.3.2.13 | OLODHC_04780 or OLODHC_04790 | -
rxn03164_c0: UDP-N-acetylmuramoyl-L-alanyl-D-glutamyl-meso-2,6-diaminoheptanedioate:D-alanyl-D-alanine ligase(ADP-forming) | ATP + Ala-Ala + UDP-N-acetylmuramoyl-L-alanyl-D-gamma-glutamyl-meso-2-6-diaminopimelate -> ADP + Phosphate + H+ + UDP-N-acetylmuramoyl-L-alanyl-D-glutamyl-6-carboxy-L-lysyl-D-alanyl- D-alanine | cytosol | 6.3.2.10, 6.3.2.15 | OLODHC_02135 | -
rxn00313_c0: meso-2,6-diaminoheptanedioate carboxy-lyase (L-lysine-forming) | H+ + meso-2,6-Diaminopimelate -> CO2 + L-Lysine | cytosol | 4.1.1.20 | OLODHC_09550 | -
rxn01972_c0: N6-Acetyl-LL-2,6-diaminoheptanedioate amidohydrolase | H2O + N-acetyl-LL-2,6-diaminopimelate <-> Acetate + LL-2,6-Diaminopimelate | cytosol | 3.5.1.47 | OLODHC_07800 | -
rxn07441_c0: LL-2,6-diaminoheptanedioate:2-oxoglutarate aminotransferase | 2-Oxoglutarate + LL-2,6-Diaminopimelate -> H2O + L-Glutamate + H+ + tetrahydrodipicolinate | cytosol | 2.6.1.83 | OLODHC_04035 | -
rxn03086_c0: Acetyl-L,L-diaminopimelate aminotransferase | L-2-Acetamido-6-oxopimelate + L-Glutamate -> 2-Oxoglutarate + N-acetyl-LL-2,6-diaminopimelate | cytosol | 2.6.1.- | - | -
rxn01423_c0: L-2-Aminoadipate:2-oxoglutarate aminotransferase | L-2-Aminoadipate + 2-Oxoglutarate -> 2-Oxoadipate + L-Glutamate | cytosol | 2.6.1.39 | - | -
rxn02929_c0: 2,3,4,5-Tetrahydrodipicolinate:NADP+ oxidoreductase | NADP + tetrahydrodipicolinate <-> NADPH + H+ + Dihydrodipicolinate | cytosol | 1.3.1.26 | OLODHC_04655 | -
rxn39452_c0: 2,3,4,5-tetrahydrodipicolinate:NADP+ 4-oxidoreductase | H2O + NADP + tetrahydrodipicolinate <-> NADPH + H+ + (2S,4S)-4-Hydroxy-2,3,4,5-tetrahydrodipicolinate | cytosol | - | OLODHC_04655 | -
rxn39451_c0: 2,3,4,5-tetrahydrodipicolinate:NAD+ 4-oxidoreductase | H2O + NAD + tetrahydrodipicolinate <-> NADH + H+ + (2S,4S)-4-Hydroxy-2,3,4,5-tetrahydrodipicolinate | cytosol | 1.17.1.8 | OLODHC_04655 | -
rxn03030_c0: Acetyl-CoA:L-2,3,4,5-tetrahydrodipicolinate N2-acetyltransferase | H2O + Acetyl-CoA + tetrahydrodipicolinate -> CoA + L-2-Acetamido-6-oxopimelate | cytosol | 2.3.1.89 | - | -
rxn40037_c0: L-aspartate-4-semialdehyde hydro-lyase [adding pyruvate and cyclizing; (2S,4S)-4-hydroxy-2,3,4,5-tetrahydrodipicolinate-forming] | Pyruvate + L-Aspartate4-semialdehyde -> H2O + H+ + (2S,4S)-4-Hydroxy-2,3,4,5-tetrahydrodipicolinate | cytosol | 4.3.3.7 | OLODHC_04650 | -
rxn03012_c0: rxn03012 | L-2-Amino-6-oxopimelate -> H2O + H+ + tetrahydrodipicolinate | cytosol | 3.5.99.- | - | -
rxn01663_c0: N6-(L-1,3-Dicarboxypropyl)-L-lysine:NADP+ oxidoreductase | H2O + NADP + Saccharopine -> 2-Aminoadipate 6-semialdehyde + NADPH + L-Glutamate + H+ | cytosol | 1.5.1.10 | - | -